Nitrogen metabolism in an organism or community that the file does not name
Subsystem of SRR9222132.asm1 (Gibbons-Lab/2021_microbiome_course_data), a genome-scale metabolic model of an organism or community that the file does not name. It holds 8 reactions and 7 genes.
The model file names no subsystems; reactions are grouped by the subsystem or pathway that their identifiers have in BiGG, VMH, KEGG or MetaCyc, so a group may be only a fragment of its pathway.

1. Allantoinase, EC 3.5.2.5
   Allantoin + H2O -> Allantoate + H+  (cytosol)
   Genes: k141_35_135

2. Glutamate dehydrogenase (NAD), EC 1.4.1.2, 1.4.1.3, 1.4.1.4
   L-Glutamate + H2O + Nicotinamide adenine dinucleotide <-> 2-Oxoglutarate + 2 H+ + Nicotinamide adenine dinucleotide - reduced + Ammonia  (cytosol)
   Genes: k141_114_46

3. Carboxylic acid dissociation
   CO2 + H2O <-> Carbonic acid  (cytosol)
   Genes: k141_104_2 or k141_74_168 or k141_75_20

4. Nitrate reductase (NADH), EC 1.7.1.1, 1.7.1.2
   H+ + Nicotinamide adenine dinucleotide - reduced + Nitrate -> H2O + Nicotinamide adenine dinucleotide + Nitrite  (cytosol)
   Genes: k141_92_10

5. Nitrite Reductase (Ubiquinole-8, periplasm)
   2 H+ [periplasm] + Nitrite [periplasm] + 3 Ubiquinol-8 [cytosol] -> 2 H2O [periplasm] + Ammonium [periplasm] + 3 Ubiquinone-8 [cytosol]

6. Ureidoglycolate hydrolase, EC 3.5.1.116, 3.5.3.19
   H2O + 2 H+ + (-)-Ureidoglycolate -> CO2 + Glyoxylate + 2 Ammonium  (cytosol)

7. Urea carboxylase, EC 6.3.4.6
   ATP + Bicarbonate + Urea <-> ADP + Allophanate + H+ + Phosphate  (cytosol)
   Genes: k141_104_35

8. Allophanate hydrolase, EC 3.5.1.54
   Allophanate + H2O + 3 H+ -> 2 CO2 + 2 Ammonium  (cytosol)
   Genes: k141_104_35